AGORA 1.03 Enterococcus asini ATCC 700915: Pentose phosphate pathway
Organism: Enterococcus asini ATCC 700915
24 reactions and 31 genes.

1. Deoxyribokinase (DRBK), EC 2.7.1.15
   ATP + 2-deoxy-D-ribose => 2-deoxy-D-ribose 5-phosphate(2-) + ADP + H+  (cytosol)
   Genes: g.30358.CDS.1499

2. 2-Deoxy-D-ribose-5-phosphate acetaldehyde-lyase (DRPAr)
   2-deoxy-D-ribose 5-phosphate(2-) <=> acetaldehyde + Glyceraldehyde 3-phosphate  (cytosol)
   Genes: g.30358.CDS.1572 or g.30358.CDS.649 or g.30358.CDS.551

3. 2-dehydro-3-deoxy-D-gluconate-6-phosphate (EDA_R)
   2-Dehydro-3-deoxy-D-gluconate 6-phosphate <=> Glyceraldehyde 3-phosphate + pyruvate  (cytosol)
   Genes: 1158606.3.peg.872 or 1158606.3.peg.97

4. Transaldolase (TALA), EC 2.2.1.2
   Glyceraldehyde 3-phosphate + Sedoheptulose 7-phosphate <=> D-Erythrose 4-phosphate + D-Fructose 6-phosphate  (cytosol)
   Genes: 1158606.3.peg.2357 or 1158606.3.peg.38

5. Sedoheptulose 1,7-bisphosphate D-glyceraldehyde-3-phosphate-lyase (FBA3), EC 4.1.2, 4.1.2.13
   Sedoheptulose 1,7-bisphosphate <=> Dihydroxyacetone phosphate + D-Erythrose 4-phosphate  (cytosol)
   Genes: g.30358.CDS.699 or g.30358.CDS.283

6. Transketolase (TKT2), EC 2.2.1.1
   D-Erythrose 4-phosphate + D-xylulose 5-phosphate(2-) <=> D-Fructose 6-phosphate + Glyceraldehyde 3-phosphate  (cytosol)
   Genes: 1158606.3.peg.951

7. Transketolase (TKT1), EC 2.2.1.1
   alpha-D-Ribose 5-phosphate + D-xylulose 5-phosphate(2-) <=> Glyceraldehyde 3-phosphate + Sedoheptulose 7-phosphate  (cytosol)
   Genes: 1158606.3.peg.951

8. ATPSedoheptulose 7-phosphate 1-phosphotransferase (PFK_3), EC 2.7.1, 2.7.1.11
   ATP + Sedoheptulose 7-phosphate => ADP + H+ + Sedoheptulose 1,7-bisphosphate  (cytosol)
   Genes: g.30358.CDS.660 or g.30358.CDS.1773

9. 2-Deoxy-D-Ribose 1-Phosphate 1, 5-Phosphomutase Ec:5.4.2.7 (r0570)
   2-Deoxy-D-ribose 1-phosphate <=> 2-deoxy-D-ribose 5-phosphate(2-)  (cytosol)
   Genes: g.30358.CDS.427

10. beta-D-Glucose-6-phosphateNADP+ 1-oxoreductase (G6PBDH), EC 1.1.1.363, 1.1.1.49
   beta-D-glucose 6-phosphate + NADP+ <=> 6-phospho-D-glucono-1,5-lactone + H+ + NADPH  (cytosol)
   Genes: 1158606.3.peg.1423

11. Glucose 6-Phosphate Dehydrogenase (G6PDH2r), EC 1.1.1.363, 1.1.1.49
   D-Glucose 6-phosphate + NADP+ <=> 6-phospho-D-glucono-1,5-lactone + H+ + NADPH  (cytosol)
   Genes: 1158606.3.peg.1423

12. 6-Phosphogluconolactonase (PGL), EC 3.1.1.31
   6-phospho-D-glucono-1,5-lactone + H2O => 6-Phospho-D-gluconate + H+  (cytosol)
   Genes: 1158606.3.peg.115

13. Phosphogluconate Dehydrogenase (GND), EC 1.1.1.351, 1.1.1.44
   6-Phospho-D-gluconate + NADP+ => CO2 + NADPH + D-ribulose 5-phosphate(2-)  (cytosol)
   Genes: 1158606.3.peg.235 or 1158606.3.peg.565

14. Ribulose 5-Phosphate 3-Epimerase (RPE), EC 5.1.3.1
   D-ribulose 5-phosphate(2-) <=> D-xylulose 5-phosphate(2-)  (cytosol)
   Genes: g.30358.CDS.320 or g.30358.CDS.1279

15. Ribose-5-Phosphate Isomerase (RPI), EC 5.3.1.6
   alpha-D-Ribose 5-phosphate <=> D-ribulose 5-phosphate(2-)  (cytosol)
   Genes: 1158606.3.peg.2102

16. phosphogluconate dehydrogenase, NAD-dependent (GND2)
   6-Phospho-D-gluconate + NAD+ => CO2 + NADH + D-ribulose 5-phosphate(2-)  (cytosol)
   Genes: g.30358.CDS.172 or g.30358.CDS.716

17. gluconokinase (GNK), EC 2.7.1.12
   ATP + D-gluconate => 6-Phospho-D-gluconate + ADP + H+  (cytosol)
   Genes: g.30358.CDS.612 or g.30358.CDS.612

18. beta-D-Glucose:NAD+ 1-oxoreductase (GNOX)
   beta D-glucose + NAD+ <=> Gluconolactone + H+ + NADH  (cytosol)
   Genes: 1158606.3.peg.1718 or 1158606.3.peg.1719

19. beta-D-Glucose:NADP+ 1-oxoreductase (GNOXy)
   beta D-glucose + NADP+ <=> Gluconolactone + H+ + NADPH  (cytosol)
   Genes: 1158606.3.peg.1718 or 1158606.3.peg.1719

20. Phosphopentomutase (PPM), EC 5.4.2, 5.4.2.2, 5.4.2.7
   alpha-D-Ribose 1-phosphate <=> alpha-D-Ribose 5-phosphate  (cytosol)
   Genes: g.30358.CDS.427 or g.30358.CDS.286

21. Phosphoribosylpyrophosphate Synthetase (PRPPS), EC 2.7.6.1
   ATP + alpha-D-Ribose 5-phosphate <=> AMP + H+ + 5-Phospho-alpha-D-ribose 1-diphosphate  (cytosol)
   Genes: g.30358.CDS.222 or g.30358.CDS.601

22. Ribokinase (RBK), EC 2.7.1.15
   ATP + D-ribose => ADP + H+ + alpha-D-Ribose 5-phosphate  (cytosol)
   Genes: g.30358.CDS.1499

23. D-Ribulokinase (RBK_D)
   ATP + D-ribulose => ADP + H+ + D-ribulose 5-phosphate(2-)  (cytosol)
   Genes: g.30358.CDS.410

24. Xylulokinase (XYLK), EC 2.7.1.17
   ATP + D-xylulose => ADP + H+ + D-xylulose 5-phosphate(2-)  (cytosol)
   Genes: g.30358.CDS.478

Genes: g.30358.CDS.1499, g.30358.CDS.1572, g.30358.CDS.649, g.30358.CDS.551, 1158606.3.peg.872, 1158606.3.peg.97, g.30358.CDS.699, g.30358.CDS.283, 1158606.3.peg.1423, 1158606.3.peg.235, 1158606.3.peg.565, g.30358.CDS.172, g.30358.CDS.716, g.30358.CDS.612, 1158606.3.peg.1718, 1158606.3.peg.1719, g.30358.CDS.660, g.30358.CDS.1773, 1158606.3.peg.115, g.30358.CDS.427, g.30358.CDS.286, g.30358.CDS.222, g.30358.CDS.601, g.30358.CDS.410, g.30358.CDS.320, g.30358.CDS.1279, 1158606.3.peg.2102, 1158606.3.peg.2357, 1158606.3.peg.38, 1158606.3.peg.951, g.30358.CDS.478